Folate biosynthesis - Chlamydia psittaci C19/98
KEGG pathway chc00790
Organism: Chlamydia psittaci C19/98 (Prokaryotes > Bacteria > Chlamydiota > Chlamydia)
Projected from a reference pathway through KEGG orthologs, so not all of it need apply to this organism.
Class: Metabolism > Metabolism of cofactors and vitamins

## Tetrahydrofolate biosynthesis, mediated by ribA and trpF, GTP => THF (module M00840, partly present)
Step 1: GTP => 2,5-Diamino-6-(5-phospho-D-ribosylamino)pyrimidin-4(3H)-one. GTP + 4 H2O <=> Formate + 2,5-Diamino-6-(5-phospho-D-ribosylamino)pyrimidin-4(3H)-one + 2 Orthophosphate (R00425, EC 3.5.4.25). Catalysed by 3,4-dihydroxy 2-butanone 4-phosphate synthase / GTP cyclohydrolase II: ribB (CPS0C_0967).
Step 2: 2,5-Diamino-6-(5-phospho-D-ribosylamino)pyrimidin-4(3H)-one => Dihydroneopterin phosphate. Reaction R11072. No gene is listed for this step.
Step 3: Dihydroneopterin phosphate => 7,8-Dihydroneopterin. Reaction R04621. No gene is listed for this step.
Step 4: 7,8-Dihydroneopterin => 6-(Hydroxymethyl)-7,8-dihydropterin. 7,8-Dihydroneopterin <=> Glycolaldehyde + 6-(Hydroxymethyl)-7,8-dihydropterin (R03504, EC 4.1.2.25). Catalysed by 7,8-dihydroneopterin aldolase/epimerase/oxygenase: folB (CPS0C_1078).
Step 5: 6-(Hydroxymethyl)-7,8-dihydropterin => 6-Hydroxymethyl-7,8-dihydropterin diphosphate. ATP + 6-(Hydroxymethyl)-7,8-dihydropterin <=> AMP + 6-Hydroxymethyl-7,8-dihydropterin diphosphate (R03503, EC 2.7.6.3). Catalysed by 2-amino-4-hydroxy-6-hydroxymethyldihydropteridine diphosphokinase / dihydropteroate synthase: folK (CPS0C_1077).
Step 6: From the product of step 4: 6-(Hydroxymethyl)-7,8-dihydropterin => Dihydropteroate. 6-(Hydroxymethyl)-7,8-dihydropterin + 4-Aminobenzoate <=> Dihydropteroate + H2O (R03066, EC 2.5.1.15). Catalysed by 2-amino-4-hydroxy-6-hydroxymethyldihydropteridine diphosphokinase / dihydropteroate synthase: folK.
Step 7: From the product of step 5: 6-Hydroxymethyl-7,8-dihydropterin diphosphate => Dihydropteroate. 6-Hydroxymethyl-7,8-dihydropterin diphosphate + 4-Aminobenzoate <=> Diphosphate + Dihydropteroate (R03067, EC 2.5.1.15). Catalysed by 2-amino-4-hydroxy-6-hydroxymethyldihydropteridine diphosphokinase / dihydropteroate synthase: folK.
Step 8: Dihydropteroate => Dihydrofolate. ATP + Dihydropteroate + L-Glutamate <=> ADP + Orthophosphate + Dihydrofolate (R02237, EC 6.3.2.12, 6.3.2.17). Catalysed by dihydrofolate synthase / folylpolyglutamate synthase: CPS0C_1075.
Step 9: Dihydrofolate <=> Tetrahydrofolate. Tetrahydrofolate + NAD+ <=> Dihydrofolate + NADH + H+ (R00936, EC 1.5.1.3). Catalysed by dihydrofolate reductase: CPS0C_1076. Alternatively: Tetrahydrofolate + NADP+ <=> Dihydrofolate + NADPH + H+ (R00939, EC 1.5.1.3). Catalysed by dihydrofolate reductase: CPS0C_1076.

## Further reactions
- 7,8-Dihydroneopterin => 7,8-Dihydroxanthopterin. 7,8-Dihydroneopterin + Oxygen <=> 7,8-Dihydroxanthopterin + Formate + Glycolaldehyde (R11037, EC 1.13.11.81). Catalysed by 7,8-dihydroneopterin aldolase/epimerase/oxygenase: folB.
- 7,8-Dihydroneopterin <=> 7,8-Dihydromonapterin (R11073, EC 5.1.99.8). Catalysed by 7,8-dihydroneopterin aldolase/epimerase/oxygenase: folB.
- Dihydrofolate <=> Folate. Dihydrofolate + NAD+ <=> Folate + NADH + H+ (R02235, EC 1.5.1.3). Catalysed by dihydrofolate reductase: CPS0C_1076.
- Folate => Tetrahydrofolate. Tetrahydrofolate + 2 NAD+ <=> Folate + 2 NADH + 2 H+ (R00937, EC 1.5.1.3). Catalysed by dihydrofolate reductase: CPS0C_1076.
- Tetrahydrofolate <=> THF-L-glutamate. ATP + Tetrahydrofolate + L-Glutamate <=> ADP + Orthophosphate + THF-L-glutamate (R00942, EC 6.3.2.17). Catalysed by dihydrofolate synthase / folylpolyglutamate synthase: CPS0C_1075.
- Folate => Tetrahydrofolate. Tetrahydrofolate + 2 NADP+ <=> Folate + 2 NADPH + 2 H+ (R00940, EC 1.5.1.3). Catalysed by dihydrofolate reductase: CPS0C_1076.
- Dihydrofolate <=> Folate. Dihydrofolate + NADP+ <=> Folate + NADPH + H+ (R02236, EC 1.5.1.3). Catalysed by dihydrofolate reductase: CPS0C_1076.
- 7,8-Dihydrobiopterin => Tetrahydrobiopterin. Tetrahydrobiopterin + NADP+ <=> 7,8-Dihydrobiopterin + NADPH + H+ (R11765, EC 1.5.1.3). Catalysed by dihydrofolate reductase: CPS0C_1076.
- THF-polyglutamate <=> THF-polyglutamate. ATP + THF-polyglutamate(n) + L-Glutamate <=> ADP + Orthophosphate + THF-polyglutamate(n+1) (R04241, EC 6.3.2.17). Catalysed by dihydrofolate synthase / folylpolyglutamate synthase: CPS0C_1075.

## Compounds on the reference map, across all species
GTP; Tetrahydrofolate; 5-Phospho-alpha-D-ribose 1-diphosphate; 4-Hydroxybenzoate; Chorismate; Glycolaldehyde; Dihydrobiopterin; Tetrahydrobiopterin; Dihydrofolate; Folate; 4-Aminobenzoate; Sepiapterin; Dihydropteroate; 5,6,7,8-Tetrahydromethanopterin; 6-(Hydroxymethyl)-7,8-dihydropterin; 2,5-Diamino-6-(5-phospho-D-ribosylamino)pyrimidin-4(3H)-one; Pyrimidodiazepine; 7,8-Dihydrobiopterin; THF-polyglutamate; 6-Pyruvoyltetrahydropterin; 6-Lactoyl-5,6,7,8-tetrahydropterin; 6-Hydroxymethyl-7,8-dihydropterin diphosphate; 7,8-Dihydroneopterin; 7,8-Dihydroneopterin 3'-triphosphate; Formamidopyrimidine nucleoside triphosphate; 2,5-Diaminopyrimidine nucleoside triphosphate; Molybdopterin; Dihydroneopterin phosphate; Neopterin; 7,8-Dihydromethanopterin; 2,5-Diamino-6-(5'-triphosphoryl-3',4'-trihydroxy-2'-oxopentyl)-amino-4-oxopyrimidine; Biopterin; THF-L-glutamate; 4-Amino-4-deoxychorismate; 4a-Hydroxytetrahydrobiopterin; 7-Cyano-7-carbaguanine; 7-Aminomethyl-7-carbaguanine; Molybdoenzyme molybdenum cofactor; Precursor Z; Tetrahydrosarcinapterin; Adenylated molybdopterin; Guanylyl molybdenum cofactor; 6-Carboxy-5,6,7,8-tetrahydropterin; 7-Carboxy-7-carbaguanine; L-threo-Tetrahydrobiopterin; 4-(beta-D-Ribofuranosyl)aniline 5'-phosphate; N-[(7,8-Dihydropterin-6-yl)methyl]-4-(beta-D-ribofuranosyl)aniline 5'-phosphate; 7,8-Dihydroneopterin 2'-phosphate; 7,8-Dihydroneopterin 2',3'-cyclic phosphate; 5,6,7,8-Tetrahydromonapterin; 7,8-Dihydromonapterin; 7,8-Dihydroxanthopterin; 7,8-Dihydromonapterin 3'-triphosphate; 4-(beta-D-Ribofuranosyl)phenol 5'-phosphate; (8S)-3',8-Cyclo-7,8-dihydroguanosine 5'-triphosphate; Cytidylyl molybdenum cofactor; Thio-molybdenum cofactor; 6-(1'-Hydroxy-2'-oxopropyl)-tetrahydropterin

## Related pathways
- Purine metabolism; Phenylalanine, tyrosine and tryptophan biosynthesis; One carbon pool by folate; Methane metabolism
